Pentose and glucuronate interconversions in Nostoc sp. (strain PCC 7120 / UTEX 2576)
Subsystem of Path2Models BMID000000140330, a genome-scale metabolic model of Nostoc sp. (strain PCC 7120 / UTEX 2576). It holds 4 reactions and 5 genes.
The model assigns no subsystems; reactions are grouped by the KEGG pathway of their KEGG reaction, so a group may be only a fragment of its pathway. Arrows are two-way because the pipeline did not curate directions.

reaction | equation | compartment | EC | gene rule | PMID
D-Ribulose-5-phosphate 3-epimerase | D-xylulose 5-phosphate(2-) <-> D-ribulose 5-phosphate(2-) | intracellular | 5.1.3.1 | alr0782 | -
UTP:alpha-D-glucose-1-phosphate uridylyltransferase | H(+) + diphosphate(3-) + UDP-D-glucose(2-) <-> H(+) + UTP (3-) + alpha-D-glucose 1-phosphate(2-) | intracellular | 2.7.7.9 | all3274 | -
UDP-glucose:NAD+ 6-oxidoreductase | H2O + UDP-D-glucose(2-) + 2 NAD(+) <-> 3 H(+) + 2 NADH(2-) + UDP-alpha-D-glucuronate(3-) | intracellular | 1.1.1.22 | alr0658 | -
2,5-dioxopentanoate:NADP+ 5-oxidoreductase | H2O + NADP(+) + 2,5-dioxopentanoate <-> 2 H(+) + 2-oxoglutarate + NADPH | intracellular | 1.2.1.-, 1.2.1.26, 1.2.1.3 | alr3672 or alr3771 | -